One subsystem of Lactobacillus oligofermentans DSM 15707 = LMG 22743 (Tjmoutinho/Lactobacillus), a genome-scale metabolic model of Paucilactobacillus oligofermentans DSM 15707 = LMG 22743: 7 reactions and 8 genes.
The model file names no subsystems; reactions are grouped by the subsystem or pathway that their identifiers have in BiGG, VMH, KEGG or MetaCyc, so a group may be only a fragment of its pathway.

reaction | equation | compartment | EC | gene rule | PMID
ATP:thiamine diphosphotransferase | ATP + Thiamin <=> AMP + TPP + H+ | cytosol | 2.7.6.2 | 1423778_._4_._peg_._1745 | -
ATP:thiamin-phosphate phosphotransferase | ATP + H+ + Thiamine phosphate <=> ADP + TPP | cytosol | 2.7.4.16 | 1423778_._4_._peg_._1721 | -
Thiamin hydrolase | H2O + Thiamin => H+ + Toxopyrimidine + 4-Methyl-5--2-hydroxyethyl-thiazole | cytosol | 3.5.99.2 | 1423778_._4_._peg_._183 or 1423778_._4_._peg_._363 | -
ATP:4-amino-5-hydroxymethyl-2-methylpyrimidine 5-phosphotransferase | ATP + Toxopyrimidine <=> ADP + H+ + 4-Amino-5-phosphomethyl-2-methylpyrimidine | cytosol | 2.7.1.49 | 1423778_._4_._peg_._1261 or 1423778_._4_._peg_._176 | -
ATP:4-amino-2-methyl-5-phosphomethylpyrimidine phosphotransferase | ATP + H+ + 4-Amino-5-phosphomethyl-2-methylpyrimidine <=> ADP + 4-Amino-2-methyl-5-diphosphomethylpyrimidine | cytosol | 2.7.4.7 | 1423778_._4_._peg_._1261 or 1423778_._4_._peg_._176 | -
2-methyl-4-amino-5-hydroxymethylpyrimidine-diphosphate:4-methyl-5-(2-phosphoethyl)-thiazole 2-methyl-4-aminopyridine-5-methenyltransferase | 4-Methyl-5--2-phosphoethyl-thiazole + 4-Amino-2-methyl-5-diphosphomethylpyrimidine <=> PPi + Thiamine phosphate | cytosol | 2.5.1.3 | 1423778_._4_._peg_._175 | -
ATP:4-methyl-5-(2-hydroxyethyl)-thiazole 2-phosphotransferase | ATP + 4-Methyl-5--2-hydroxyethyl-thiazole <=> ADP + H+ + 4-Methyl-5--2-phosphoethyl-thiazole | cytosol | 2.7.1.50 | 1423778_._4_._peg_._177 | -

Genes: 1423778_._4_._peg_._175, 1423778_._4_._peg_._1261, 1423778_._4_._peg_._176, 1423778_._4_._peg_._1745, 1423778_._4_._peg_._183, 1423778_._4_._peg_._363, 1423778_._4_._peg_._177, 1423778_._4_._peg_._1721

Subsystem: Thiamine metabolism